Glycine, serine, alanine, and threonine metabolism in Streptococcus pneumoniae Taiwan19F 14
Subsystem of AGORA2 Streptococcus pneumoniae Taiwan19F 14, a genome-scale metabolic model of Streptococcus pneumoniae Taiwan19F 14, version 2.01. It holds 11 reactions and 9 genes.

1. aspartate kinase, irreversible
   L-aspartate + ATP → 4-Phospho-L-aspartate + ADP  (cytosol)
   Genes: 487213.3.464.peg

2. aspartate-semialdehyde dehydrogenase, EC 1.2.1.11
   L-Aspartate 4-semialdehyde + NADP+ + phosphate ⇌ 4-Phospho-L-aspartate + H+ + NADPH  (cytosol)
   Genes: 487213.3.1103_2.peg

3. homoserine dehydrogenase (NADH), EC 1.1.1.3
   L-homoserine + NAD+ ⇌ L-Aspartate 4-semialdehyde + H+ + NADH  (cytosol)
   Genes: 487213.3.945.peg or 487213.3.946.peg

4. homoserine dehydrogenase (NADPH), EC 1.1.1.3
   L-homoserine + NADP+ ⇌ L-Aspartate 4-semialdehyde + H+ + NADPH  (cytosol)
   Genes: 487213.3.945.peg or 487213.3.946.peg

5. homoserine kinase, EC 2.7.1.39
   ATP + L-homoserine → ADP + H+ + O-phosphonato-L-homoserine(2-)  (cytosol)
   Genes: 487213.3.947_6.peg

6. Threonine Synthase, EC 4.2.3.1
   H2O + O-phosphonato-L-homoserine(2-) → phosphate + L-threonine  (cytosol)
   Genes: 487213.3.2083.peg

7. L-Threonine Deaminase, EC 4.3.1.19
   L-threonine → 2-Oxobutanoate + Ammonium  (cytosol)
   Genes: 487213.3.501_1.peg

8. 3-Phospho-D-glycerateNAD+ 2-oxidoreductase, EC 1.1.1.95
   3-Phospho-D-glycerate + NAD+ ⇌ 3-phosphonatooxypyruvate(3-) + H+ + NADH  (cytosol)

9. Phosphoserine Transaminase, EC 2.6.1.52
   3-phosphonatooxypyruvate(3-) + L-glutamate → 2-Oxoglutarate + O-Phospho-L-serine  (cytosol)

10. Phosphoserine Phosphatase (L-Serine), EC 3.1.3.3
   H2O + O-Phospho-L-serine → phosphate + L-serine  (cytosol)
   Genes: 487213.3.1204_4.peg

11. Glycine Hydroxymethyltransferase, Reversible, EC 2.1.2.1
   L-serine + 5,6,7,8-Tetrahydrofolate ⇌ Glycine + H2O + 5,10-Methylenetetrahydrofolate  (cytosol)
   Genes: 487213.3.1112.peg

Genes: 487213.3.1103_2.peg, 487213.3.464.peg, 487213.3.1112.peg, 487213.3.945.peg, 487213.3.946.peg, 487213.3.947_6.peg, 487213.3.1204_4.peg, 487213.3.501_1.peg, 487213.3.2083.peg